v4.1.2 (Halion1/dFBA-Y.lipo): Terpenoid backbone biosynthesis
Organism: Yarrowia lipolytica
36 reactions and 15 genes.

reaction | equation | compartment | EC | gene rule | PMID
acetyl-CoA C-acetyltransferase | 2 acetyl-CoA -> acetoacetyl-CoA + CoA | cytoplasm | 2.3.1.9 | YALI0B08536g or YALI0E11099g | -
hydroxymethylglutaryl CoA synthase | acetoacetyl-CoA + acetyl-CoA + H2O -> 3-hydroxy-3-methylglutaryl-CoA + CoA + H+ | cytoplasm | 2.3.3.10 | YALI0F30481g | -
hydroxymethylglutaryl CoA reductase | 3-hydroxy-3-methylglutaryl-CoA + 2 H+ + 2 NADPH -> (R)-mevalonate + CoA + 2 NADP(+) | cytoplasm | 1.1.1.34 | YALI0E04807g | -
mevalonate kinase (atp) | (R)-mevalonate + ATP -> (R)-5-phosphomevalonic acid + ADP + H+ | cytoplasm | 2.7.1.36 | YALI0B16038g | -
phosphomevalonate kinase | (R)-5-phosphomevalonic acid + ATP -> (R)-5-diphosphomevalonic acid + ADP | cytoplasm | 2.7.4.2 | YALI0E06193g | -
mevalonate pyrophoshate decarboxylase | (R)-5-diphosphomevalonic acid + ATP -> ADP + CO2 + isopentenyl diphosphate + phosphate | cytoplasm | 4.1.1.33 | YALI0F05632g | -
dimethylallyltranstransferase | isopentenyl diphosphate + prenyl diphosphate -> diphosphate + geranyl diphosphate | cytoplasm | 2.5.1.1, 2.5.1.10 | YALI0E05753g | -
geranyltranstransferase | geranyl diphosphate + isopentenyl diphosphate -> farnesyl diphosphate + diphosphate | cytoplasm | 2.5.1.1, 2.5.1.10 | YALI0E05753g | -
farnesyltranstransferase | farnesyl diphosphate + isopentenyl diphosphate -> geranylgeranyl diphosphate + diphosphate | cytoplasm | 2.5.1.-, 2.5.1.1, 2.5.1.10, 2.5.1.29 | YALI0D17050g | 7665600
isopentenyl-diphosphate D-isomerase | isopentenyl diphosphate <-> prenyl diphosphate | cytoplasm | 5.3.3.2 | YALI0F04015g | -
mevalonate kinase (ctp) | (R)-mevalonate + CTP -> (R)-5-phosphomevalonic acid + CDP + H+ | cytoplasm | 2.7.1.36 | YALI0B16038g | -
mevalonate kinase (gtp) | (R)-mevalonate + GTP -> (R)-5-phosphomevalonic acid + GDP + H+ | cytoplasm | 2.7.1.36 | YALI0B16038g | -
mevalonate kinase (UTP) | (R)-mevalonate + UTP -> (R)-5-phosphomevalonic acid + H+ + UDP | cytoplasm | 2.7.1.36 | YALI0B16038g | -
acetyl-CoA C-acetyltransferase | 2 acetyl-CoA -> acetoacetyl-CoA + CoA | mitochondrion | 2.3.1.9 | YALI0B08536g or YALI0E11099g | -
hydroxymethylglutaryl CoA synthase | acetoacetyl-CoA + acetyl-CoA + H2O -> 3-hydroxy-3-methylglutaryl-CoA + CoA + H+ | mitochondrion | 2.3.3.10 | YALI0F30481g | -
CAAX farnesyltransferase | 4-hydroxybenzoate + nonaprenyl diphosphate <-> diphosphate + 2 H+ + nonaprenyl 4-hydroxybenzoate | cytoplasm | 2.5.1.58 | YALI0D14762g and YALI0B16126g | 1763050
cis-prenyltransferase step 01 | farnesyl diphosphate + isopentenyl diphosphate -> diphosphate + geranylgeranyl diphosphate | lipid particle | 2.5.1.87 | YALI0C18799g or YALI0D17556g | 12702274
cis-prenyltransferase step 02 | geranylgeranyl diphosphate + isopentenyl diphosphate -> diphosphate + pentaprenyl diphosphate | lipid particle | 2.5.1.87 | YALI0C18799g or YALI0D17556g | 12702274
cis-prenyltransferase step 03 | isopentenyl diphosphate + pentaprenyl diphosphate -> diphosphate + hexaprenyl diphosphate | lipid particle | 2.5.1.87 | YALI0C18799g or YALI0D17556g | 12702274
cis-prenyltransferase step 04 | hexaprenyl diphosphate + isopentenyl diphosphate -> diphosphate + heptaprenyl diphosphate | lipid particle | 2.5.1.87 | YALI0C18799g or YALI0D17556g | 12702274
cis-prenyltransferase step 05 | heptaprenyl diphosphate + isopentenyl diphosphate -> diphosphate + octaprenyl diphosphate | lipid particle | 2.5.1.87 | YALI0C18799g or YALI0D17556g | 12702274
cis-prenyltransferase step 06 | isopentenyl diphosphate + octaprenyl diphosphate -> diphosphate + nonaprenyl diphosphate | lipid particle | 2.5.1.87 | YALI0C18799g or YALI0D17556g | 12702274
cis-prenyltransferase step 07 | isopentenyl diphosphate + nonaprenyl diphosphate -> decaprenyl diphosphate + diphosphate | lipid particle | 2.5.1.87 | YALI0C18799g or YALI0D17556g | 12702274
cis-prenyltransferase step 08 | decaprenyl diphosphate + isopentenyl diphosphate -> diphosphate + undecaprenyl diphosphate | lipid particle | 2.5.1.87 | YALI0C18799g or YALI0D17556g | 12702274
cis-prenyltransferase step 09 | isopentenyl diphosphate + undecaprenyl diphosphate -> diphosphate + dodecaprenyl diphosphate | lipid particle | 2.5.1.87 | YALI0C18799g or YALI0D17556g | 12702274
cis-prenyltransferase step 10 | dodecaprenyl diphosphate + isopentenyl diphosphate -> diphosphate + tridecaprenyl diphosphate | lipid particle | 2.5.1.87 | YALI0C18799g or YALI0D17556g | 12702274
cis-prenyltransferase step 11 | isopentenyl diphosphate + tridecaprenyl diphosphate -> diphosphate + tetradecaprenyl diphosphate | lipid particle | 2.5.1.87 | YALI0C18799g or YALI0D17556g | 12702274
cis-prenyltransferase step 12 | isopentenyl diphosphate + tetradecaprenyl diphosphate -> diphosphate + pentadecaprenyl diphosphate | lipid particle | 2.5.1.87 | YALI0C18799g or YALI0D17556g | 12702274
cis-prenyltransferase step 13 | isopentenyl diphosphate + pentadecaprenyl diphosphate -> diphosphate + hexadecaprenyl diphosphate | lipid particle | 2.5.1.87 | YALI0C18799g or YALI0D17556g | 12702274
cis-prenyltransferase step 14 | hexadecaprenyl diphosphate + isopentenyl diphosphate <-> diphosphate + heptadecaprenyl diphosphate | lipid particle | 2.5.1.87 | YALI0C18799g or YALI0D17556g | 12702274
cis-prenyltransferase step 15 | heptadecaprenyl diphosphate + isopentenyl diphosphate <-> diphosphate + octadecaprenyl diphosphate | lipid particle | 2.5.1.87 | YALI0C18799g or YALI0D17556g | 12702274
cis-prenyltransferase step 16 | isopentenyl diphosphate + octadecaprenyl diphosphate -> diphosphate + nonadecaprenyl diphosphate | lipid particle | 2.5.1.87 | YALI0C18799g or YALI0D17556g | 12702274
cis-prenyltransferase step 17 | isopentenyl diphosphate + nonadecaprenyl diphosphate -> diphosphate + icosaprenyl diphosphate | lipid particle | 2.5.1.87 | YALI0C18799g or YALI0D17556g | 12702274
cis-prenyltransferase step 18 | icosaprenyl diphosphate + isopentenyl diphosphate -> diphosphate + henicosaprenyl diphosphate | lipid particle | 2.5.1.87 | YALI0C18799g or YALI0D17556g | 12702274
cis-prenyltransferase step 19 | henicosaprenyl diphosphate + isopentenyl diphosphate -> diphosphate + docosaprenyl diphosphate | lipid particle | 2.5.1.87 | YALI0C18799g or YALI0D17556g | 12702274
trans-pentaprenyltranstransferase | isopentenyl diphosphate + pentaprenyl diphosphate -> diphosphate + hexaprenyl diphosphate | mitochondrion | 2.5.1.- | YALI0C18755g | 2198286

Genes: YALI0B08536g, YALI0E11099g, YALI0D14762g, YALI0B16126g, YALI0C18799g, YALI0D17556g, YALI0E05753g, YALI0D17050g, YALI0E04807g, YALI0F30481g, YALI0F04015g, YALI0B16038g, YALI0F05632g, YALI0E06193g, YALI0C18755g